Glyoxylate and dicarboxylate metabolism in Mycobacterium tuberculosis (strain F11)
Subsystem of Path2Models BMID000000140933, a genome-scale metabolic model of Mycobacterium tuberculosis (strain F11). It holds 27 reactions and 57 genes.
The model assigns no subsystems; reactions are grouped by the KEGG pathway of their KEGG reaction, so a group may be only a fragment of its pathway. Arrows are two-way because the pipeline did not curate directions.

1. isocitrate hydro-lyase (cis-aconitate-forming), EC 4.2.1.3
   H2O + cis-aconitate(3-) ⇌ isocitrate(3-)  (intracellular)
   Genes: TBFG_11504
   KEGG R01900

2. isocitrate glyoxylate-lyase (succinate-forming), EC 4.1.3.1
   isocitrate(3-) ⇌ succinate(2-) + glyoxylate  (intracellular)
   Genes: TBFG_10474 or TBFG_11944 or TBFG_11945
   KEGG R00479

3. acetyl-CoA:glyoxylate C-acetyltransferase (thioester-hydrolysing, carboxymethyl-forming), EC 2.3.3.9, 4.1.3.2
   H2O + acetyl-CoA(4-) + glyoxylate ⇌ H(+) + CoA + (S)-malate  (intracellular)
   Genes: TBFG_11866 or MetaCyc_GH7I_1886_MONOMER
   KEGG R00472

4. (S)-malate:NAD+ oxidoreductase, EC 1.1.1.299, 1.1.1.37, 1.1.1.38
   H(+) + NADH(2-) + oxaloacetate ⇌ NAD(+) + (S)-malate  (intracellular)
   Genes: TBFG_11265 or MetaCyc_GH7I_1282_MONOMER
   KEGG R00342

5. glycine synthase, EC 1.4.4.2, 1.8.1.4, 2.1.2.10
   glycine + (6S)-5,6,7,8-tetrahydrofolate + NAD(+) ⇌ NADH(2-) + CO(2) + NH4(+) + (6R)-5,10-methylenetetrahydrofolate  (intracellular)
   Genes: TBFG_11856 or TBFG_12239 or MetaCyc_GH7I_2258_MONOMER
   KEGG R01221

6. oxalyl-CoA carboxy-lyase (formyl-CoA-forming), EC 4.1.1.8
   H(+) + oxalyl-CoA(5-) ⇌ CO(2) + formyl-CoA(4-)  (intracellular)
   Genes: TBFG_10119
   KEGG R01908

7. Formate:NAD+ oxidoreductase, EC 1.2.1.2
   formate + NAD(+) ⇌ NADH(2-) + CO(2)  (intracellular)
   Genes: MetaCyc_GH7I_88_MONOMER
   KEGG R00519

8. Glycolate:NAD+ oxidoreductase, EC 1.1.1.26, 1.1.1.29, 1.1.1.79
   H(+) + NADH(2-) + glyoxylate ⇌ glycolate + NAD(+)  (intracellular)
   Genes: TBFG_11283
   KEGG R00717

9. Glycolate:oxygen 2-oxidoreductase, EC 1.1.3.-, 1.1.3.15
   hydrogen peroxide + glyoxylate ⇌ glycolate + dioxygen  (intracellular)
   Genes: TBFG_11283
   KEGG R00475

10. glycolate:NADP+ oxidoreductase, EC 1.1.1.26, 1.1.1.79
   H(+) + NADPH + glyoxylate ⇌ glycolate + NADP(+)  (intracellular)
   Genes: TBFG_11283
   KEGG R00465

11. glycolate:acceptor 2-oxidoreductase, EC 1.1.99.14
   AH2 + glyoxylate ⇌ glycolate + an oxidized electron acceptor  (intracellular)
   Genes: TBFG_11283
   KEGG R00476

12. Glyoxylate:NADP+ oxidoreductase (CoA-oxalylating), EC 1.2.1.17
   H(+) + NADPH + oxalyl-CoA(5-) ⇌ CoA + NADP(+) + glyoxylate  (intracellular)
   KEGG R00468

13. Glycine:2-oxoglutarate aminotransferase, EC 2.6.1.4, 2.6.1.44
   2-oxoglutarate + glycine ⇌ glyoxylate + L-glutamate  (intracellular)
   Genes: TBFG_11934
   KEGG R00372

14. L-Glutamate:ammonia ligase (ADP-forming), EC 6.3.1.2
   H(+) + L-glutamine zwitterion + ADP + phosphate ⇌ NH4(+) + ATP + L-glutamate  (intracellular)
   Genes: TBFG_11906 or TBFG_12249 or TBFG_12251 or TBFG_12876 or MetaCyc_GH7I_1926_MONOMER or MetaCyc_GH7I_2268_MONOMER or MetaCyc_GH7I_2270_MONOMER or MetaCyc_GH7I_2905_MONOMER
   KEGG R00253

15. L-glutamate:ferredoxin oxidoreductase (transaminating), EC 1.4.7.1
   2 H(+) + 2 reduced ferredoxin + 2-oxoglutarate + L-glutamine zwitterion ⇌ 2 oxidized ferredoxin + 2 L-glutamate  (intracellular)
   Genes: MetaCyc_GH7I_3934_MONOMER
   KEGG R00021

16. L-Serine:glyoxylate aminotransferase, EC 2.6.1.45
   L-serine + glyoxylate ⇌ glycine + 3-hydroxypyruvate  (intracellular)
   Genes: TBFG_10070 or TBFG_11114
   KEGG R00588

17. 5,10-Methylenetetrahydrofolate:glycine hydroxymethyltransferase, EC 2.1.2.1
   (6R)-5,10-methylenetetrahydrofolate + H2O + glycine ⇌ L-serine + (6S)-5,6,7,8-tetrahydrofolate  (intracellular)
   Genes: TBFG_10070 or TBFG_11114 or TBFG_12239 or MetaCyc_GH7I_73_MONOMER or MetaCyc_GH7I_1131_MONOMER
   KEGG R00945

18. 10-Formyltetrahydrofolate amidohydrolase, EC 3.5.1.10
   H2O + 10-formyltetrahydrofolate(2-) ⇌ H(+) + formate + (6S)-5,6,7,8-tetrahydrofolate  (intracellular)
   Genes: TBFG_12978 or MetaCyc_GH7I_3007_MONOMER
   KEGG R00944

19. D-Ribulose 1,5-bisphosphate oxygenase, EC 4.1.1.-, 4.1.1.39
   2 H(+) + 3-phospho-D-glycerate + 2-phosphonatoglycolate(3-) ⇌ D-ribulose 1,5-bisphosphate(4-) + dioxygen  (intracellular)
   Genes: TBFG_12091 or TBFG_12778
   KEGG R03140

20. hydrogen-peroxide:hydrogen-peroxide oxidoreductase, EC 1.11.1.21, 1.11.1.6
   2 H2O + dioxygen ⇌ 2 hydrogen peroxide  (intracellular)
   Genes: MetaCyc_GH7I_1957_MONOMER
   KEGG R00009

21. citrate hydro-lyase (cis-aconitate-forming), EC 4.2.1.3, 4.2.1.4
   H2O + cis-aconitate(3-) ⇌ citrate  (intracellular)
   Genes: TBFG_11504 or MetaCyc_GH7I_1526_MONOMER
   KEGG R01325

22. acetyl-CoA:oxaloacetate C-acetyltransferase (thioester-hydrolysing), EC 2.3.3.1, 2.3.3.3, 4.1.3.7
   H2O + acetyl-CoA(4-) + oxaloacetate ⇌ H(+) + CoA + citrate  (intracellular)
   Genes: TBFG_10908 or TBFG_10915 or TBFG_11154 or TBFG_12520 or TBFG_13092 or MetaCyc_GH7I_921_MONOMER or MetaCyc_GH7I_928_MONOMER
   KEGG R00351

23. Acetyl-CoA:acetyl-CoA C-acetyltransferase, EC 2.3.1.16, 2.3.1.9
   CoA + acetoacetyl-CoA(4-) ⇌ 2 acetyl-CoA(4-)  (intracellular)
   Genes: TBFG_10246 or TBFG_10876 or TBFG_10932 or TBFG_11092 or TBFG_11158 or TBFG_11355 or TBFG_11895 or TBFG_13556 or TBFG_13579 or TBFG_13589
   KEGG R00238

24. ATP:(R)-glycerate 3-phosphotransferase, EC 2.7.1.31
   H(+) + 3-phospho-D-glycerate + ADP ⇌ D-glycerate + ATP  (intracellular)
   Genes: TBFG_12233
   KEGG R01514

25. (R)-Methylmalonyl-CoA CoA-carbonylmutase, EC 5.4.99.2
   succinyl-CoA(5-) ⇌ (R)-methylmalonyl-CoA(5-)  (intracellular)
   Genes: TBFG_11522 or TBFG_11523
   KEGG R00833

26. Propanoyl-CoA:carbon-dioxide ligase (ADP-forming), EC 6.4.1.3
   H(+) + (S)-methylmalonyl-CoA(5-) + ADP + phosphate ⇌ ATP + bicarbonate + propionyl-CoA(4-)  (intracellular)
   Genes: TBFG_10991 or TBFG_13309
   KEGG R01859

27. (3R)-3-Hydroxybutanoyl-CoA hydro-lyase, EC 1.1.1.36, 4.2.1.55
   H2O + crotonoyl-CoA(4-) ⇌ (R)-3-hydroxybutanoyl-CoA(4-)  (intracellular)
   Genes: MetaCyc_GH7I_1105_MONOMER
   KEGG R03027

Genes: TBFG_11504, MetaCyc_GH7I_1526_MONOMER, TBFG_10908, TBFG_10915, TBFG_11154, TBFG_12520, TBFG_13092, MetaCyc_GH7I_921_MONOMER, MetaCyc_GH7I_928_MONOMER, TBFG_11265, MetaCyc_GH7I_1282_MONOMER, TBFG_10246, TBFG_10876, TBFG_10932, TBFG_11092, TBFG_11158, TBFG_11355, TBFG_11895, TBFG_13556, TBFG_13579, TBFG_13589, TBFG_11906, TBFG_12249, TBFG_12251, TBFG_12876, MetaCyc_GH7I_1926_MONOMER, MetaCyc_GH7I_2268_MONOMER, MetaCyc_GH7I_2270_MONOMER, MetaCyc_GH7I_2905_MONOMER, TBFG_12233, TBFG_10070, TBFG_11114, TBFG_12239, MetaCyc_GH7I_73_MONOMER, MetaCyc_GH7I_1131_MONOMER, TBFG_11522, TBFG_11523, TBFG_10991, TBFG_13309, TBFG_11866, MetaCyc_GH7I_1886_MONOMER, TBFG_10474, TBFG_11944, TBFG_11945, TBFG_12978, MetaCyc_GH7I_3007_MONOMER, TBFG_10119, TBFG_11283, TBFG_11856, MetaCyc_GH7I_2258_MONOMER, TBFG_11934, TBFG_12091, TBFG_12778, MetaCyc_GH7I_88_MONOMER, MetaCyc_GH7I_1105_MONOMER, MetaCyc_GH7I_1957_MONOMER, MetaCyc_GH7I_3934_MONOMER